Cyanoamino acid metabolism in Oligella urethralis
Subsystem of 90245.4 (emmamglass/PATHGENN), a genome-scale metabolic model of Oligella urethralis. It holds 5 reactions and 4 genes.
The model file names no subsystems; reactions are grouped by the subsystem or pathway that their identifiers have in BiGG, VMH, KEGG or MetaCyc, so a group may be only a fragment of its pathway.
Gene identifiers with a prefix, such as lxy:O159_27230, appear to be sequence matches in KEGG and can belong to other species.

- H2O + (R)-Prunasin ⇌ Mandelonitrile + ALPHA-D-GLUCOSE in the cytosol. (R)-Prunasin beta-D-glucohydrolase (EC 3.2.1.118), encoded by lxy:O159_27230 or mfol:DXT68_14260.
- (R)-Prunasin + ALPHA-D-GLUCOSE ⇌ (R)-Amygdalin + H2O in the cytosol. amygdalin beta-glucosidase (EC 3.2.1.117), encoded by lxy:O159_27230 or mfol:DXT68_14260.
- alpha-Aminopropiononitrile + 2 H2O + H+ ⇌ NH3 + D-Alanine in the cytosol. alpha-Aminopropiononitrile aminohydrolase (EC 3.5.5.1), encoded by ais:BUW96_04600.
- 4-Amino-4-cyanobutanoic acid + 2 H2O ⇌ NH3 + D-Glutamate in the cytosol. gamma-Amino-gamma-cyanobutanoate aminohydrolase (EC 3.5.5.1), encoded by ais:BUW96_04600.
- L-3-Cyanoalanine + L-Glutamate ⇌ gamma-Glutamyl-beta-cyanoalanine + H2O in the cytosol. (5-Glutamyl)-peptide:amino-acid 5-glutamyltransferase (EC 2.3.2.2), encoded by our:CEQ07_11415.

Genes: lxy:O159_27230, mfol:DXT68_14260, ais:BUW96_04600, our:CEQ07_11415